SRR9274874.asm1 (Gibbons-Lab/2021_microbiome_course_data): genome-scale metabolic model of an organism or community that the file does not name
File SRR9274874.asm1.xml.gz in the GitHub repository Gibbons-Lab/2021_microbiome_course_data.
Description: This model was built with CarveMe version 1.5.1

The model has 2668 reactions, 1618 metabolites and 758 genes. Metabolites by compartment: cytosol 1080, periplasm 269, extracellular space 269.
The model file names no subsystems; reactions are grouped by the subsystem or pathway that their identifiers have in BiGG, VMH, KEGG or MetaCyc, so a group may be only a fragment of its pathway.

Subsystems (reactions, genes):
- Exchange and demand reactions: 267, 0
- Transport, Inner Membrane: 216, 81
- Transport: 159, 94
- Alternate Carbon Metabolism: 139, 117
- Cofactor and Prosthetic Group Biosynthesis: 132, 109
- Nucleotide Salvage Pathway: 120, 59
- Glycerophospholipid metabolism: 106, 19
- PHAs Metabolism: 95, 3
- Transport, Outer Membrane Porin: 80, 5
- Inorganic Ion Transport and Metabolism: 60, 59
- Fatty Acid Metabolism: 56, 12
- Amino Acid Metabolism: 52, 22
- Nucleotide Metabolism: 47, 19
- Cell Envelope Biosynthesis: 44, 34
- Reactions with no subsystem: 44, 33
- Transport, extracellular: 40, 31
- Transport, Outer Membrane: 39, 9
- Murein Recycling: 37, 18
- Membrane Lipid Metabolism: 36, 15
- Arginine and proline metabolism: 31, 20
- Glycolysis / Gluconeogenesis: 30, 47
- Purine and Pyrimidine Biosynthesis: 28, 30
- Methionine Metabolism: 27, 21
- Oxidative Phosphorylation: 24, 33
- Valine, leucine, and isoleucine metabolism: 22, 23
- Cofactor and Prosthetic Group Metabolism: 21, 25
- Tyrosine, Tryptophan, and Phenylalanine Metabolism: 21, 28
- Pyrimidine metabolism: 21, 8
- Amino acids and related molecules: 18, 13
- Folate Metabolism: 18, 20
- Histidine metabolism: 18, 18
- Cysteine Metabolism: 17, 27
- Butanoate metabolism: 17, 17
- Pyruvate metabolism: 17, 21
- Murein Biosynthesis: 16, 10
- Citric Acid Cycle: 16, 20
- Transport, solvent extrusion: 16, 6
- Glycine and Serine Metabolism: 15, 19
- Threonine and Lysine Metabolism: 15, 20
- Pentose phosphate pathway: 15, 17
- Nitrogen metabolism: 14, 11
- Lipid Metabolism: 11, 8
- Purine metabolism: 11, 7
- Xenobiotic tolerance: 11, 3
- ATP-driven transport: 10, 7
- Lysine metabolism: 9, 5
- Alanine and Aspartate Metabolism: 9, 14
- Carbohydrates and related molecules: 9, 7
- Fructose and mannose metabolism: 8, 11
- Energy Production and Conversion: 8, 7
- Nucleotides: 8, 7
- Alternate Carbon and Nitrogen source, Amines and Polyamines Metabolism: 8, 2
- Iron uptake and metabolism: 8, 3
- Polyprenyl Metabolism: 8, 4
- Valine, leucine and isoleucine degradation: 8, 8
- Glutamate metabolism: 8, 15
- Metabolite Repair: 8, 2
- Central Metabolism: 7, 8
- Transport, ABC system: 7, 6
- Alternate Carbon, Levulinate Metabolism: 7, 2
- Carbohydrate Metabolism: 7, 4
- Redox Metabolism: 7, 8
- Glycine, serine and threonine metabolism: 7, 9
- Aromatic Compound degradation: 7, 3
- Fatty acid activation: 7, 5
- Mannan Metabolism: 7, 2
- Secondary transporters: 6, 6
- Fatty Acid Degradation: 6, 7
- Lipids: 6, 8
- Selenoamino acid metabolism: 6, 6
- Transport of unknown mechanism: 6, 1
- Starch and sucrose metabolism: 6, 7
- Folate biosynthesis: 6, 4
- Aromatic Compounds Degradation, B Ketoadipate pathway: 5, 0
- 4 hydroxyphenylacetate catabolism: 5, 1
- Lysine biosynthesis: 5, 5
- Propanoate metabolism: 5, 4
- Thiamine metabolism: 5, 3
- TCA cycle: 5, 10
- Methylglyoxal Metabolism: 5, 8
- Galactose metabolism: 5, 4
- Glyoxylate Metabolism: 5, 4
- Xylan Metabolism: 5, 4
- Vitamins and Cofactor Biosynthesis: 5, 3
- Anaplerotic Reactions: 5, 5
- NAD Metabolism: 5, 3
- Nucleotides and nucleic acids: 4, 3
- Stickland Reaction: 4, 3
- Alginate biosynthesis: 4, 2
- Sulfur metabolism: 4, 3
- Heavy Metal Tolerance: 4, 3
- Membrane bioenergetics: 4, 4
- Sterol Biosynthesis: 4, 1
- Fatty acid synthesis: 4, 8
- Amino acid metabolism: Valine, Leucine and Isoleucine biosynthesis: 3, 3
- Riboflavin metabolism: 3, 4
- Other Amino Acid Metabolism: 3, 2
- Nicotinate and nicotinamide metabolism: 3, 3
- Glyoxylate and dicarboxylate metabolism: 3, 5
- One carbon pool by folate: 3, 4
- Pyrimidine catabolism: 3, 3
- Oxidoreduction of electron transfer metabolites: 3, 4
- Terpenoid backbone biosynthesis: 3, 3
- Channel-type facilitator: 3, 6
- Inositol phosphate metabolism: 3, 3
- Pantothenate and CoA biosynthesis: 2, 2
- Ubiquinone and other terpenoid-quinone biosynthesis: 2, 2
- Benzoate degradation: 2, 1
- Coenzymes and prosthetic groups: 2, 2
- Purine metabolism (De novo): 2, 2
- Phenylalanine, tyrosine and tryptophan biosynthesis: 2, 3
- beta-Alanine metabolism: 2, 2
- Photosynthesis: 2, 2
- Glucan Metabolism: 2, 2
- Glutathione metabolism: 2, 2
- Nitrite metabolism: 2, 2
- Tyrosine metabolism: 2, 1
- Cell Wall/Membrane/Envelope Metabolism: 2, 2
- Biomass and maintenance functions: 2, 2
- Phosphonate and phosphate metabolism: 2, 0
- Gluconeogenesis: 2, 1
- Inorganic polyphosphates metabolism: 2, 1
- Aminosugar metabolism: 2, 5
- Alternate Carbon: 1, 1
- Cofactor and Prosthetic Group Biosynthesis, Thiamine Metabolism: 1, 0
- Pentose and glucuronate interconversions: 1, 1
- Alternate Carbon, Butanediol Metabolism: 1, 2
- Amino acid metabolism: Cysteine and Methionine metabolism: 1, 1
- IMP Biosynthesis: 1, 2
- Glycerolipid metabolism: 1, 1
- 1 2 Propanediol Catabolism: 1, 1
- Alanine, aspartate and glutamate metabolism: 1, 1
- Cell Envelope Biosynthesis, Cellulose Metabolism: 1, 1
- Alternate Carbon and Nitrogen source, Nucleotide Metabolism: 1, 0
- Other function: 1, 1
- Alternate Carbon and Nitrogen source, D Amino acids Metabolism: 1, 0
- Pyrimidine Biosynthesis: 1, 1
- Methionine Salvage: 1, 0
- Energy Metabolism: 1, 2
- Methane metabolism: 1, 2
- Phosphate and sulfur: 1, 0
- Cholesterol metabolism: 1, 3
- Lysine degradation: 1, 0
- Photorespiration/Glyoxylate Degredation: 1, 1
- Calvin cycle/Pentose phosphate pathway: 1, 1
- Hydrogen production: 1, 2
- Teichoic acid biosynthesis: 1, 1
- Sulfite metabolism: 1, 0
- Citrate cycle (TCA cycle): 1, 1
- Fatty acid elongation: 1, 5
- L-alpha-aminoadipic acid (L-AAA) biosynthesis: 1, 0
- Laminarine Metabolism: 1, 2
- Membrane Metabolism: 1, 1
- Cofactor and Prosthetic Group Biosynthesis, Terpenoid backbone biosynthesis: 1, 1
- Cofactor biosynthesis: Folate biosynthesis: 1, 2
- Respiratory chain: 1, 6
- Other: 1, 0
- NO3 transport: 1, 1
- Aromatic Acid Breakdown: 1, 1
- aminophosphonate metabolism: 1, 1
- Phenylalanine metabolism: 1, 0
- Aromatic Compounds Degradation, Phenylacetyl CoA Catabolom: 1, 0
- CoA Biosynthesis: 1, 1
- Translation: 1, 2
- Vitamin B6 metabolism: 1, 1
- Pyridoxine Metabolism: 1, 1
- Raffinose Metabolism: 1, 1
- ROS Detoxification: 1, 1
- Glycogen and sucrose metabolism: 1, 1
- FUM transport: 1, 1
- Thiamin Biosynthesis: 1, 1
- Tryptophan metabolism: 1, 4

Biomass reaction Biomass reaction: 0.000223 10-Formyltetrahydrofolate + 0.513689 L-Alanine + 0.000223 S-Adenosyl-L-methionine + 0.295792 L-Arginine + 0.241055 L-Asparagine + 0.241055 L-Aspartate + 54.1248 ATP + 0.005205 Calcium + 0.005205 Chloride + 0.000576 Coenzyme A + 0.0001 Co2+ + 0.133508 CTP + 0.000709 Copper + 0.09158 L-Cysteine + 0.026166 DATP + 0.027017 DCTP + 0.027017 DGTP + 0.026166 DTTP + 0.000223 Flavin adenine dinucleotide oxidized + 0.006715 Fe2+ + 0.007808 Iron (Fe3+) + 0.26316 L-Glutamine + 0.26316 L-Glutamate + 0.612638 Glycine + 0.215096 GTP + 48.6015 H2O + 0.094738 L-Histidine + 0.290529 L-Isoleucine + 0.195193 Potassium + 0.450531 L-Leucine + 0.343161 L-Lysine + 0.153686 L-Methionine + 0.008675 Magnesium + 0.000223 5,10-Methylenetetrahydrofolate + 0.000691 Manganese + 0.0001 Menaquinol 8 + 0.001831 Nicotinamide adenine dinucleotide + 0.000447 Nicotinamide adenine dinucleotide phosphate + 0.185265 L-Phenylalanine + 0.221055 L-Proline + 0.000223 Pyridoxal 5'-phosphate + 0.000223 Riboflavin C17H20N4O6 + 0.215792 L-Serine + 0.004338 Sulfate + 0.000223 5,6,7,8-Tetrahydrofolate + 0.000223 Thiamine diphosphate + 0.253687 L-Threonine + 0.056843 L-Tryptophan + 0.137896 L-Tyrosine + 0.1 Undecaprenyl-diphospho-N-acetylmuramoyl-(N-acetylglucosamine)-L-ala-D-glu-meso-2,6-diaminopimeloyl-D-ala-D-ala + 0.144104 UTP + 0.423162 L-Valine + 0.000341 Zinc => 53.95 ADP + 53.95 H+ + 53.9457 Phosphate + 0.773903 Diphosphate